Path2Models BMID000000141848: Folate biosynthesis
Organism: Jannaschia sp. (strain CCS1)
15 reactions and 15 genes.
The model assigns no subsystems; reactions are grouped by the KEGG pathway of their KEGG reaction, so a group may be only a fragment of its pathway. Arrows are two-way because the pipeline did not curate directions.

1. 7,8-dihydropteroate:L-glutamate ligase (ADP-forming) (MNXR32670_i), EC 6.3.2.12, 6.3.2.17
   H(+) + dihydrofolate(2-) + ADP + phosphate <-> ATP + L-glutamate + 7,8-dihydropteroate  (intracellular)
   Genes: Jann_0059 or MetaCyc_GI1R_59_MONOMER

2. 2-amino-4-hydroxy-6-hydroxymethyl-7,8-dihydropteridine-diphosphate:4-aminobenzoate 2-amino-4-hydroxydihydropteridine-6-methenyltransferase (MNXR55231_i), EC 2.5.1.15
   2-Amino-4-hydroxy-6-hydroxymethyl-7,8-dihydropteridine diphosphate + 4-aminobenzoate <-> diphosphate(3-) + 7,8-dihydropteroate  (intracellular)
   Genes: Jann_2726 or MetaCyc_GI1R_2754_MONOMER

3. 2-amino-4-hydroxy-6-hydroxymethyl-7,8-dihydropteridine:4-aminobenzoate 2-amino-4-hydroxydihydropteridine-6-methenyltransferase (MNXR1587_i), EC 2.5.1.15
   H2O + 7,8-dihydropteroate <-> 4-aminobenzoate + 2-amino-6-(hydroxymethyl)-7,8-dihydropteridin-4-ol  (intracellular)
   Genes: Jann_2726

4. ATP:2-amino-4-hydroxy-6-hydroxymethyl-7,8-dihydropteridine 6'-pyrophosphotransferase (MNXR55638_i), EC 2.7.6.3
   H(+) + 2-Amino-4-hydroxy-6-hydroxymethyl-7,8-dihydropteridine diphosphate + AMP <-> ATP + 2-amino-6-(hydroxymethyl)-7,8-dihydropteridin-4-ol  (intracellular)
   Genes: Jann_0512 or MetaCyc_GI1R_517_MONOMER

5. 2-amino-4-hydroxy-6-(D-erythro-1,2,3-trihydroxypropyl)-7,8-dihydropteridine glycolaldehyde-lyase (MNXR1567_i), EC 4.1.2.25
   7,8-dihydroneopterin <-> glycolaldehyde + 2-amino-6-(hydroxymethyl)-7,8-dihydropteridin-4-ol  (intracellular)
   Genes: Jann_2728 or MetaCyc_GI1R_2756_MONOMER

6. 4-amino-4-deoxychorismate pyruvate-lyase (MNXR467_i), EC 4.1.3.38
   H(+) + pyruvate + 4-aminobenzoate <-> 4-amino-4-deoxychorismate(1-)  (intracellular)

7. chorismate:L-glutamine aminotransferase (MNXR30623_i), EC 2.6.1.85
   chorismate(2-) + L-glutamine zwitterion <-> 4-amino-4-deoxychorismate(1-) + L-glutamate  (intracellular)
   Genes: MetaCyc_GI1R_1134_MONOMER or MetaCyc_GI1R_1871_MONOMER or MetaCyc_GI1R_2949_MONOMER

8. Tetrahydrofolyl-[Glu](n):L-glutamate gamma-ligase (ADP-forming) (MNXR36005_i), EC 6.3.2.17
   Tetrahydrofolyl-[Glu](n) + ATP + L-glutamate <-> Tetrahydrofolyl-[Glu](n) + ADP + phosphate  (intracellular)
   Genes: Jann_0059

9. Tetrahydrofolate:L-glutamate gamma-ligase (ADP-forming) (MNXR55940_i), EC 6.3.2.17
   ATP + (6S)-5,6,7,8-tetrahydrofolate + L-glutamate <-> a tetrahydrofolate-glutamate + ADP + phosphate  (intracellular)
   Genes: Jann_0059

10. GTP 8,9-lyase (cyclic pyranopterin monophosphate-forming) (MNXR61132_i), EC 4.1.99.18
   H2O + GTP <-> diphosphate(3-) + cyclic pyranopterin monophosphate hydrate  (intracellular)
   Genes: Jann_1876 or Jann_3287

11. R09395 (MNXR61133_i)
   cyclic pyranopterin monophosphate hydrate + 2 a sulfur acceptor <-> Molybdopterin  (intracellular)
   Genes: Jann_3916 or Jann_3917

12. R04638 (MNXR1717_i), EC 3.6.1.-, 3.6.1.n4
   H2O + 7,8-dihydroneopterin 3'-triphosphate(4-) <-> H(+) + diphosphate(3-) + 7,8-dihydroneopterin 3'-phosphate(2-)  (intracellular)

13. R04621 (MNXR1716_i), EC 3.6.1.-
   phosphate + 7,8-dihydroneopterin <-> 7,8-dihydroneopterin 3'-phosphate(2-) + H2O  (intracellular)

14. 7-aminomethyl-7-carbaguanine:NADP+ oxidoreductase (MNXR8748_i), EC 1.7.1.13
   3 H(+) + 7-cyano-7-deazaguanine + 2 NADPH <-> 7-ammoniomethyl-7-deazaguanine + 2 NADP(+)  (intracellular)

15. 5,6,7,8-tetrahydrofolate:NADP+ oxidoreductase (MNXR1561_i), EC 1.5.1.3
   H(+) + dihydrofolate(2-) + NADPH <-> NADP(+) + (6S)-5,6,7,8-tetrahydrofolate  (intracellular)